Pathway: beta-Alanine metabolism - Francisella tularensis subsp. novicida DPG 3A-IS
KEGG pathway fty00410
Organism: Francisella tularensis subsp. novicida DPG 3A-IS (Prokaryotes > Bacteria > other Gammaproteobacteria > Francisella)
Derived from the reference map by orthology, which does not show that the pathway is active here.
Class: Metabolism > Metabolism of other amino acids

Reactions:
- beta-Alanine => Pantothenate. ATP + (R)-Pantoate + beta-Alanine <=> AMP + Diphosphate + Pantothenate (R02473, EC 6.3.2.1). Catalysed by pantoate--beta-alanine ligase: panC (CH70_590).
- L-Aspartate => beta-Alanine. L-Aspartate <=> beta-Alanine + CO2 (R00489, EC 4.1.1.11, 4.1.1.15). Catalysed by aspartate 1-decarboxylase: panD (CH70_589); glutamate decarboxylase: CH70_205.
